A KEGG organism pathway
Organism: Bacillus sp. OxB-1 (Prokaryotes > Bacteria > Bacilli > Bacillus)
Derived from the reference map by orthology, which does not show that the pathway is active here.

Interactions and regulation (reference wiring, genes placed by orthology):
  Key: -> activation, -| inhibition, => induced expression, =| repressed expression, --- binding, -+- dissociation, ..> indirect effect, -/- lost interaction, ... state change.
  OXB_2067 [cheA] -> OXB_2056 [cheY]; OXB_2066 [cheB]; OXB_3065 [cheV] (phosphorylation)
  OXB_2066 [cheB] -> OXB_0219 [mcp] group (OXB_0219 [mcp], OXB_0274 [mcp], OXB_0275 [mcp], OXB_0291 [mcp], OXB_0806 [mcp], OXB_1063 [mcp], OXB_1261 [mcp], OXB_1429 [mcp], OXB_2163 [mcp], OXB_2180 [mcp], OXB_2194 [mcp], OXB_2509 [mcp], OXB_2566 [mcp], OXB_3186 [mcp], OXB_3485 [mcp], OXB_3585 [mcp]) (demethylation, inhibition)
  OXB_0219 [mcp] group -> the complex of OXB_2068 [cheW]/OXB_2721 [cheW] + OXB_2067 [cheA]
  OXB_2056 [cheY] ..> the complex of OXB_2055 [fliN] + OXB_2054 [fliM] + OXB_2043 [fliG]
  OXB_2056 [cheY] -+- OXB_2069 [cheC]
  OXB_2069 [cheC] --- OXB_2070 [cheD]
  OXB_2070 [cheD] -> OXB_0219 [mcp] group
  the complex of OXB_2055 [fliN] + OXB_2054 [fliM] + OXB_2043 [fliG] ..> the complex of OXB_0261 [motA] + OXB_0260 [motB]
  OXB_2343 [cheR] -> OXB_0219 [mcp] group (methylation, inhibition)
  OXB_2486 [cheX] -| OXB_2056 [cheY] (dephosphorylation)
  OXB_2055 [fliN] -| OXB_2056 [cheY] (dephosphorylation)

Genes:
  OXB_0219: methyl-accepting chemotaxis protein [K03406]
  OXB_0274: methyl-accepting chemotaxis protein 4 [K03406]
  OXB_0275: chemotaxis protein [K03406]
  OXB_0291: methyl-accepting chemotaxis protein [K03406]
  OXB_0806: methyl-accepting chemotaxis sensory transducer [K03406]
  OXB_1063: methyl-accepting chemotaxis protein [K03406]
  OXB_1261: methyl-accepting chemotaxis protein [K03406]
  OXB_1429: methyl-accepting chemotaxis protein [K03406]
  OXB_2163: methyl-accepting chemotaxis sensory transducer [K03406]
  OXB_2180: methyl-accepting chemotaxis protein [K03406]
  OXB_2194: methyl-accepting chemotaxis protein [K03406]
  OXB_2509: methyl-accepting chemotaxis protein [K03406]
  OXB_2566: methyl-accepting chemotaxis protein [K03406]
  OXB_3186: methyl-accepting chemotaxis protein [K03406]
  OXB_3485: methyl-accepting chemotaxis sensory transducer [K03406]
  OXB_3585: methyl-accepting chemotaxis protein [K03406]
  OXB_2067: chemotaxis protein [K03407; EC 2.7.13.3]
  OXB_2068: chemotaxis protein [K03408]
  OXB_2721: chemotaxis signal transduction protein [K03408]
  OXB_2056: response regulator receiver protein [K03413]
  OXB_2069: chey-p phosphatase chec [K03410]
  OXB_2486: Chex protein [K03409]
  OXB_2066: chemotaxis response regulator protein-glutamate methylesterase [K03412; EC 3.1.1.61, 3.5.1.44]
  OXB_3065: chemotaxis protein chev [K03415]
  OXB_2070: chemoreceptor glutamine deamidase ched [K03411; EC 3.5.1.44]
  OXB_2343: methylase of chemotaxis methyl-accepting [K00575; EC 2.1.1.80]
  OXB_2043: flagellar motor switch protein g [K02410]
  OXB_2054: flagellar motor switch protein flim [K02416]
  OXB_2055: flagellar motor switch protein [K02417]
  OXB_0261: flagellar motor protein motA [K02556]
  OXB_0260: flagellar motor protein motB [K02557]

The pathway described above: Bacterial chemotaxis - Bacillus sp. OxB-1
KEGG pathway baco02030
Class: Cellular Processes > Cell motility
